Cardiolipin Biosynthesis CL(i-12:0/14:0/15:0/a-17:0) (SMP0675679)

Organism: Rattus norvegicus
Category: Metabolite Pathway / Metabolic
Propagated by homology from SMP0230928

Description:
Cardiolipin (CL) is an important component of the inner mitochondrial membrane where it constitutes about 20% of the total lipid composition. It is essential for the optimal function of numerous enzymes that are involved in mitochondrial energy metabolism (Wikipedia). Cardiolipin biosynthesis occurs mainly in the mitochondria, but there also exists an alternative synthesis route for CDP-diacylglycerol that takes place in the endoplasmic reticulum. This second route may supplement this pathway. All membrane-localized enzymes are coloured dark green in the image. First, dihydroxyacetone phosphate (or glycerone phosphate) from glycolysis is used by the cytosolic enzyme glycerol-3-phosphate dehydrogenase [NAD(+)] to synthesize sn-glycerol 3-phosphate. Second, the mitochondrial outer membrane enzyme glycerol-3-phosphate acyltransferase esterifies an acyl-group to the sn-1 position of sn-glycerol 3-phosphate to form 1-acyl-sn-glycerol 3-phosphate (lysophosphatidic acid or LPA). Third, the enzyme 1-acyl-sn-glycerol-3-phosphate acyltransferase converts LPA into phosphatidic acid (PA or 1,2-diacyl-sn-glycerol 3-phosphate) by esterifying an acyl-group to the sn-2 position of the glycerol backbone. PA is then transferred to the inner mitochondrial membrane to continue cardiolipin synthesis. Fourth, magnesium-dependent phosphatidate cytidylyltransferase catalyzes the conversion of PA into CDP-diacylglycerol. Fifth, CDP-diacylglycerol--glycerol-3-phosphate 3-phosphatidyltransferase synthesizes phosphatidylglycerophosphate (PGP). Sixth, phosphatidylglycerophosphatase and protein-tyrosine phosphatase dephosphorylates PGP to form phosphatidylglycerol (PG). Last, cardiolipin synthase catalyzes the synthesis of cardiolipin by transferring a phosphatidyl group from a second CDP-diacylglycerol to PG. It requires a divalent metal cation cofactor.

References:
PMID 15057822, PMID 22673903, PMID 15489334, PMID 15632090